Biosynthesis of various plant secondary metabolites - Halomonas sp. MS1
KEGG pathway hams00999
Organism: Halomonas sp. MS1 (Prokaryotes > Bacteria > other Gammaproteobacteria > Halomonas)
The steps and any description are KEGG's general ones. This genome's genes are matched to them by orthology.
Only part of this genome's gene assignments is listed here.
Class: Metabolism > Biosynthesis of other secondary metabolites

Reactions
L-Methionine => S-Adenosyl-L-methionine. Orthophosphate + Diphosphate + S-Adenosyl-L-methionine <=> ATP + L-Methionine + H2O (R00177, EC 2.5.1.6). Catalysed by S-adenosylmethionine synthetase: metK (NF683_07430).
3-Dehydroshikimate => 3,5-Dehydroshikimate. 3-Dehydroshikimate + NADP+ <=> 3,5-Dehydroshikimate + NADPH + H+ (R12885, EC 1.1.1.25). Catalysed by shikimate dehydrogenase: aroE (NF683_10365).
